# De Novo Triacylglycerol Biosynthesis TG(20:0/20:0/18:2(9Z,12Z)) (SMP0018964, PW019839)

Organism: Homo sapiens
Category: Metabolite Pathway / Metabolic

## Reactions
1. NADH + Dihydroxyacetone phosphate + Hydrogen Ion => NAD + Glycerol 3-phosphate; catalysed by Glycerol-3-phosphate dehydrogenase [NAD(+)], cytoplasmic (GPD1)
2. Eicosanoyl-CoA + Glycerol 3-phosphate => Coenzyme A + LPA(20:0/0:0); catalysed by Glycerol-3-phosphate acyltransferase 1, mitochondrial (GPAM)
3. Eicosanoyl-CoA + LPA(20:0/0:0) => Coenzyme A + PA(20:0/20:0); catalysed by 1-acyl-sn-glycerol-3-phosphate acyltransferase alpha (AGPAT1)
4. Water + PA(20:0/20:0) => DG(20:0/20:0/0:0) + Phosphate; catalysed by Phosphatidate phosphatase LPIN1 (LPIN1)
5. Linoleoyl-CoA + DG(20:0/20:0/0:0) => Coenzyme A + TG(20:0/20:0/18:2(9Z,12Z)); catalysed by Diacylglycerol O-acyltransferase 1 (DGAT1)

## Linked pathways
Glycolysis via Dihydroxyacetone phosphate

## Proteins
Glycerol-3-phosphate acyltransferase 1, mitochondrial (GPAM, Q9HCL2); Glycerol-3-phosphate dehydrogenase [NAD(+)], cytoplasmic (GPD1, P21695); 1-acyl-sn-glycerol-3-phosphate acyltransferase alpha (AGPAT1, Q99943); Diacylglycerol O-acyltransferase 1 (DGAT1, O75907); Phosphatidate phosphatase LPIN1 (LPIN1, Q14693)

## Metabolites
Coenzyme A; DG(20:0/20:0/0:0); Dihydroxyacetone phosphate; Eicosanoyl-CoA; Glycerol 3-phosphate; Hydrogen Ion; LPA(20:0/0:0); Linoleoyl-CoA; NAD; NADH; PA(20:0/20:0); Phosphate; TG(20:0/20:0/18:2(9Z,12Z)); Water

## Description
A triglyceride (TG, triacylglycerol, TAG, or triacylglyceride) is an ester derived from glycerol and three fatty acids. Triglycerides are the main constituents of body fat in humans and other animals, as well as vegetable fat. They are also present in the blood to enable the bidirectional transference of adipose fat and blood glucose from the liver, and are a major component of human skin oils. (Wikipedia) De novo biosynthesis of triglycerides is also known as the phosphatidic acid pathway, and it is mainly associated with the liver and adipose tissue. All membrane-localized enzymes are coloured dark green in the image. First, dihydroxyacetone phosphate (or glycerone phosphate) from glycolysis is used by the cytosolic enzyme glycerol-3-phosphate dehydrogenase [NAD(+)] to synthesize sn-glycerol 3-phosphate. Second, the mitochondrial outer membrane enzyme glycerol-3-phosphate acyltransferase esterifies an acyl-group to the sn-1 position of sn-glycerol 3-phosphate to form 1-acyl-sn-glycerol 3-phosphate (lysophosphatidic acid or LPA). The next three steps are localized to the endoplasmic reticulum membrane. The enzyme 1-acyl-sn-glycerol-3-phosphate acyltransferase converts LPA into phosphatidic acid (1,2-diacyl-sn-glycerol 3-phosphate) by esterifying an acyl-group to the sn-2 position of the glycerol backbone. Next, magnesium-dependent phosphatidate phosphatase catalyzes the conversion of phosphatidic acid into diacylglycerol. Last, the enzyme diacylglycerol O-acyltransferase synthesizes triacylglycerol from diacylglycerol and a fatty acyl-CoA.

## References
PMID 18238778, PMID 21873652, PMID 16214399, PMID 8944226, PMID 24549054, PMID 7772607, PMID 14702039, PMID 17974005